Cardiolipin Biosynthesis CL(16:0/18:1(9Z)/22:5(7Z,10Z,13Z,16Z,19Z)/16:0) (SMP0077449, PW078465)

Organism: Bos taurus
Category: Metabolic

Steps:
1. NADH + Dihydroxyacetone phosphate + Hydrogen Ion => NAD + Glycerol 3-phosphate; catalysed by Glycerol-3-phosphate dehydrogenase [NAD(+)], cytoplasmic (GPD1)
2. Palmityl-CoA + Glycerol 3-phosphate => Coenzyme A + LPA(16:0/0:0); catalysed by Dihydroxyacetone phosphate acyltransferase (GNPAT)
3. Oleoyl-CoA + LPA(16:0/0:0) => Coenzyme A + PA(16:0/18:1(9Z)); catalysed by 1-acyl-sn-glycerol-3-phosphate acyltransferase delta (AGPAT4)
4. Transport: PA(16:0/18:1(9Z)) [Mitochondrial Outer Membrane] => PA(16:0/18:1(9Z)) [Mitochondrial Inner Membrane]
5. PA(16:0/18:1(9Z)) + Cytidine triphosphate => CDP-DG(16:0/18:1(9Z)) + Pyrophosphate; catalysed by Phosphatidate cytidylyltransferase 2 (CDS2); EC 2.7.7.41
6. CDP-DG(16:0/18:1(9Z)) + Glycerol 3-phosphate => Cytidine monophosphate + PGP(16:0/18:1(9Z)); catalysed by CDP-diacylglycerol--glycerol-3-phosphate 3-phosphatidyltransferase, mitochondrial (PGS1); EC 2.7.8.5
7. Water + PGP(16:0/18:1(9Z)) => PG(16:0/18:1(9Z)) + Phosphate; catalysed by Protein tyrosine phosphatase, mitochondrial 1 (PTPMT1)
8. PG(16:0/18:1(9Z)) + CDP-DG(22:5(7Z,10Z,13Z,16Z,19Z)/16:0) => Cytidine monophosphate + CL(16:0/18:1(9Z)/22:5(7Z,10Z,13Z,16Z,19Z)/16:0); catalysed by CRLS1 protein (CRLS1)

Linked pathways:
Glycolysis via Dihydroxyacetone phosphate

Proteins:
Glycerol-3-phosphate dehydrogenase [NAD(+)], cytoplasmic (GPD1, Q5EA88); Phosphatidate cytidylyltransferase 2 (CDS2, A0JNC1); Dihydroxyacetone phosphate acyltransferase (GNPAT, A4IF87); CDP-diacylglycerol--glycerol-3-phosphate 3-phosphatidyltransferase, mitochondrial (PGS1, Q2KJ28); CRLS1 protein (CRLS1, A5PJS7); Protein tyrosine phosphatase, mitochondrial 1 (PTPMT1, Q2NKZ7); 1-acyl-sn-glycerol-3-phosphate acyltransferase delta (AGPAT4, Q5E9R2)

Metabolites:
CDP-DG(16:0/18:1(9Z)); CDP-DG(22:5(7Z,10Z,13Z,16Z,19Z)/16:0); CL(16:0/18:1(9Z)/22:5(7Z,10Z,13Z,16Z,19Z)/16:0); Coenzyme A; Cytidine monophosphate; Cytidine triphosphate; Dihydroxyacetone phosphate; Glycerol 3-phosphate; Hydrogen Ion; LPA(16:0/0:0); NAD; NADH; Oleoyl-CoA; PA(16:0/18:1(9Z)); PG(16:0/18:1(9Z)); PGP(16:0/18:1(9Z)); Palmityl-CoA; Phosphate; Pyrophosphate; Water

Summary:
Cardiolipin (CL) is an important component of the inner mitochondrial membrane where it constitutes about 20% of the total lipid composition. It is essential for the optimal function of numerous enzymes that are involved in mitochondrial energy metabolism. (Wikipedia) Cardiolipin biosynthesis occurs mainly in the mitochondria, but there also exists an alternative synthesis route for CDP-diacylglycerol that takes place in the endoplasmic reticulum. This second route may supplement this pathway. All membrane-localized enzymes are coloured dark green in the image. First, dihydroxyacetone phosphate (or glycerone phosphate) from glycolysis is used by the cytosolic enzyme glycerol-3-phosphate dehydrogenase [NAD(+)] to synthesize sn-glycerol 3-phosphate. Second, the mitochondrial outer membrane enzyme glycerol-3-phosphate acyltransferase esterifies an acyl-group to the sn-1 position of sn-glycerol 3-phosphate to form 1-acyl-sn-glycerol 3-phosphate (lysophosphatidic acid or LPA). Third, the enzyme 1-acyl-sn-glycerol-3-phosphate acyltransferase converts LPA into phosphatidic acid (PA or 1,2-diacyl-sn-glycerol 3-phosphate) by esterifying an acyl-group to the sn-2 position of the glycerol backbone. PA is then transferred to the inner mitochondrial membrane to continue cardiolipin synthesis. Fourth, magnesium-dependent phosphatidate cytidylyltransferase catalyzes the conversion of PA into CDP-diacylglycerol. Fifth, CDP-diacylglycerol--glycerol-3-phosphate 3-phosphatidyltransferase synthesizes phosphatidylglycerophosphate (PGP). Sixth, phosphatidylglycerophosphatase and protein-tyrosine phosphatase dephosphorylates PGP to form phosphatidylglycerol (PG). Last, cardiolipin synthase catalyzes the synthesis of cardiolipin by transferring a phosphatidyl group from a second CDP-diacylglycerol to PG. It requires a divalent metal cation cofactor.